A KEGG organism pathway
Organism: Mesorhizobium sp. AaZ16 (Prokaryotes > Bacteria > Alphaproteobacteria > Mesorhizobium)
The steps and any description are KEGG's general ones. This genome's genes are matched to them by orthology.

[Genes]
- ACG873_20170: 16S ribosomal RNA [K01977]
- ACG873_20155: 23S ribosomal RNA [K01980]
- rrf (ACG873_20150): (GenBank) 5S ribosomal RNA [K01985]
- rpsA (ACG873_24640): (GenBank) 30S ribosomal protein S1 [K02945]
- rpsB (ACG873_11260): (GenBank) 30S ribosomal protein S2 [K02967]
- rpsC (ACG873_08855): (GenBank) 30S ribosomal protein S3 [K02982]
- rpsD (ACG873_12575): (GenBank) 30S ribosomal protein S4 [K02986]
- rpsE (ACG873_08910): (GenBank) 30S ribosomal protein S5 [K02988]
- rpsF (ACG873_06890): (GenBank) 30S ribosomal protein S6 [K02990]
- rpsG (ACG873_08805): (GenBank) 30S ribosomal protein S7 [K02992]
- rpsH (ACG873_08895): (GenBank) 30S ribosomal protein S8 [K02994]
- rpsI (ACG873_12235): (GenBank) 30S ribosomal protein S9 [K02996]
- rpsJ (ACG873_08820): (GenBank) 30S ribosomal protein S10 [K02946]
- rpsK (ACG873_08955): (GenBank) 30S ribosomal protein S11 [K02948]
- rpsL (ACG873_08800): (GenBank) 30S ribosomal protein S12 [K02950]
- rpsM (ACG873_08950): (GenBank) 30S ribosomal protein S13 [K02952]
- rpsN (ACG873_08890): (GenBank) 30S ribosomal protein S14 [K02954]
- rpsO (ACG873_28070): (GenBank) 30S ribosomal protein S15 [K02956]
- rpsP (ACG873_23815): (GenBank) 30S ribosomal protein S16 [K02959]
- rpsQ (ACG873_08870): (GenBank) 30S ribosomal protein S17 [K02961]
- rpsR (ACG873_06885): (GenBank) 30S ribosomal protein S18 [K02963]
- rpsS (ACG873_08845): (GenBank) 30S ribosomal protein S19 [K02965]
- rpsT (ACG873_28115): (GenBank) 30S ribosomal protein S20 [K02968]
- rpsU (ACG873_19545): (GenBank) 30S ribosomal protein S21 [K02970]
- rplA (ACG873_08765): (GenBank) 50S ribosomal protein L1 [K02863]
- rplB (ACG873_08840): (GenBank) 50S ribosomal protein L2 [K02886]
- rplC (ACG873_08825): (GenBank) 50S ribosomal protein L3 [K02906]
- rplD (ACG873_08830): (GenBank) 50S ribosomal protein L4 [K02926]
- rplE (ACG873_08885): (GenBank) 50S ribosomal protein L5 [K02931]
- rplF (ACG873_08900): (GenBank) 50S ribosomal protein L6 [K02933]
- rplI (ACG873_06880): (GenBank) 50S ribosomal protein L9 [K02939]
- rplJ (ACG873_08770): (GenBank) 50S ribosomal protein L10 [K02864]
- rplK (ACG873_08760): (GenBank) 50S ribosomal protein L11 [K02867]
- rplL (ACG873_08775): (GenBank) 50S ribosomal protein L7/L12 [K02935]
- rplM (ACG873_12230): (GenBank) 50S ribosomal protein L13 [K02871]
- rplN (ACG873_08875): (GenBank) 50S ribosomal protein L14 [K02874]
- rplO (ACG873_08920): (GenBank) 50S ribosomal protein L15 [K02876]
- rplP (ACG873_08860): (GenBank) 50S ribosomal protein L16 [K02878]
- rplQ (ACG873_08965): (GenBank) 50S ribosomal protein L17 [K02879]
- rplS (ACG873_23610): (GenBank) 50S ribosomal protein L19 [K02884]
- rplT (ACG873_26110): (GenBank) 50S ribosomal protein L20 [K02887]
- rplU (ACG873_22820): (GenBank) 50S ribosomal protein L21 [K02888]
- rplV (ACG873_08850): (GenBank) 50S ribosomal protein L22 [K02890]
- ACG873_08835: 50S ribosomal protein L23 [K02892]
- rplX (ACG873_08880): (GenBank) 50S ribosomal protein L24 [K02895]
- ACG873_18305: 50S ribosomal protein L25/general stress protein Ctc [K02897]
- rpmC (ACG873_08865): (GenBank) 50S ribosomal protein L29 [K02904]
- rpmD (ACG873_08915): (GenBank) 50S ribosomal protein L30 [K02907]
- rpmE (ACG873_22490): (GenBank) 50S ribosomal protein L31 [K02909]
- rpmF (ACG873_22570): (GenBank) 50S ribosomal protein L32 [K02911]
- rpmG (ACG873_11485): (GenBank) 50S ribosomal protein L33 [K02913]
- rpmH (ACG873_28645): (GenBank) 50S ribosomal protein L34 [K02914]
- rpmI (ACG873_26105): (GenBank) 50S ribosomal protein L35 [K02916]
- ykgO (ACG873_22090): (GenBank) type B 50S ribosomal protein L36 [K02919]

The pathway described above: Ribosome - Mesorhizobium sp. AaZ16
KEGG pathway meaa03010
Class: Genetic Information Processing > Translation
